Cell wall biosynthesis in Bacillus cereus HuA2 3
Subsystem of AGORA2 Bacillus cereus HuA2 3, a genome-scale metabolic model of Bacillus cereus HuA2 3, version 2.01. It holds 85 reactions and 64 genes.

- dTDP-4-amino-4,6-dideoxy-D-galactose <-> dTDP-3-oxo-4,6-dideoxy-D-glucose + Ammonium in the cytosol. dTDP-4-amino-4,6-dideoxy-D-glucose ammonia-lyase(dTDP-3-oxo-4,6-dideoxy-D-glucose-forming), encoded by IG5_RS08985 or WP_000960300.1.
- CMP + 2 H+ + Plasmenylethanolamine <-> 1-Alkenyl-2-acylglycerol + CDP-ethanolamine(1-) in the cytosol. R07384, encoded by WP_000893065.1 or IG5_RS23670. MetaNetX MNXR17268.
- H2O + Plasmenylethanolamine <-> 1-Alkenyl-2-acylglycerol + O-phosphonatoethanaminium(1-) in the cytosol. Plasmenylethanolamine ethanolamine phosphohydrolase, encoded by WP_000731002.1. MetaNetX MNXR17265.
- N-Acetyl-beta-D-mannosaminyl-1,4-N-acetyl-D- glucosaminyldiphosphoundecaprenol + 45 CDPglycerol <-> 45 CMP + 45 H+ + Prenol-45n teichoic acid in the cytosol. CDP-glycerol polyglycerophosphate glycerophosphotransferase, encoded by IG5_RS01645 and unknown gene. MetaNetX MNXR28650.
- 45 D-alanine + 45 ATP + Prenol-45n teichoic acid -> 45 AMP + 45 H2O + 45 Diphosphate + Prenol-45n teichoic acid-alanine substituted in the cytosol. D-alanine-polyphosphoribitol ligase, encoded by (IG5_RS11160 or WP_000807310.1 or IG5_RS07720 or WP_000134284.1) and IG5_RS11170 and (IG5_RS11165 or IG5_RS07725) and (IG5_RS18160 or IG5_RS11155). MetaNetX MNXR28649.
- Peptidoglycan polymer (n-1 subunits) + Prenol-45n teichoic acid-alanine substituted <-> glycerol teichoic acid (n=45), linked, D-ala substituted + Undecaprenyl phosphate in the cytosol. Teichoic acid D-alanine substituted export, no gene assigned. MetaNetX MNXR28654.
- UDP-N-acetyl-alpha-D-glucosamine(2-) + Undecaprenyl phosphate -> UMP + Undecaprenyl diphospho N-acetyl-glucosamine in the cytosol. UDP-N-acetylglucosamine:undecaprenylphosphate N-acetylglucosamine -1-phosphate transferase (EC 2.7.8.33), encoded by IG5_RS01315. MetaNetX MNXR81467.
- H2O + 30 UDP-N-acetyl-D-galactosamine(2-) + 30 UDPglucose <-> minor teichoic acid (acetylgalactosamine glucose phosphate, n=30) + 30 UDP + 30 UMP in the cytosol. Minor teichoic acid synthesis (n=30), no gene assigned. MetaNetX MNXR84311.
- UDP-N-acetylmuramoyl-L-alanyl-gamma-D-glutamyl-L-lysyl-D-alanyl-D-alanine + Undecaprenyl phosphate -> Undecaprenyl-diphospho-N-acetylmuramoyl-L-alanyl-gamma-D-glutamyl-L-lysyl-D-alanyl-D-alanine + UMP in the cytosol. phospho-N-acetylmuramoyl-pentapeptide-transferase (gamma-glutamate) (EC 2.7.8.13), encoded by WP_000893065.1 or IG5_RS23670. MetaNetX MNXR55822.
- Undecaprenyl-diphospho-N-acetylmuramoyl-L-alanyl-gamma-D-glutamyl-L-lysyl-D-alanyl-D-alanine + UDP-N-acetyl-alpha-D-glucosamine(2-) -> H+ + Undecaprenyl-diphospho-N-acetylmuramoyl-(N-acetylglucosamine)-L-alanyl-gamma-D-glutamyl-L-lysyl-D-alanyl-D-alanine + UDP in the cytosol. UDP-N-acetylglucosamine-N-acetylmuramyl-(pentapeptide)pyrophosphoryl-undecaprenol N-acetylglucosamine transferase (EC 2.4.1.227), encoded by WP_001265419.1 or WP_000724783.1 or IG5_RS25395 or WP_001035077.1 or IG5_RS23655 or IG5_RS22830. MetaNetX MNXR55984.
- ATP + Ammonium + Undecaprenyl-diphospho-N-acetylmuramoyl-(N-acetylglucosamine)-L-alanyl-gamma-D-glutamyl-L-lysyl-D-alanyl-D-alanine -> ADP + H+ + phosphate + Undecaprenyl-diphospho-N-acetylmuramoyl-(N-acetylglucosamine)-L-alanyl-D-isoglutaminyl-L-lysyl-D-alanyl-D-alanine in the cytosol. glutamine synthetase (uaaGgla) (EC 6.3.1.2), encoded by IG5_RS22580. MetaNetX MNXR83020.
- Undecaprenyl phosphate + UDP-N-acetylmuramoyl-L-alanyl-D-glutamyl-meso-2,6-diaminopimeloyl-D-alanyl-D-alanine -> Undecaprenyl-diphospho-N-acetylmuramoyl-L-alanyl-D-glutamyl-meso-2,6-diaminopimeloyl-D-alanyl-D-alanine + UMP in the cytosol. phospho-N-acetylmuramoyl-pentapeptide-transferase (meso-2,6-diaminopimelate) (EC 2.7.8.13), encoded by IG5_RS23670 or WP_000893065.1. MetaNetX MNXR4101.
- UDP-N-acetyl-alpha-D-glucosamine(2-) + Undecaprenyl-diphospho-N-acetylmuramoyl-L-alanyl-D-glutamyl-meso-2,6-diaminopimeloyl-D-alanyl-D-alanine -> H+ + Undecaprenyl-diphospho-N-acetylmuramoyl-(N-acetylglucosamine)-L-ala-D-glu-meso-2,6-diaminopimeloyl-D-ala-D-ala + UDP in the cytosol. UDP-N-acetylglucosamine-N-acetylmuramyl-(pentapeptide)pyrophosphoryl-undecaprenol N-acetylglucosamine transferase (EC 2.4.1.227), encoded by WP_001035077.1 or IG5_RS25395 or WP_001265419.1 or WP_000724783.1 or IG5_RS22830 or IG5_RS23655. MetaNetX MNXR55985.
- ATP + Ammonium + Undecaprenyl-diphospho-N-acetylmuramoyl-(N-acetylglucosamine)-L-ala-D-glu-meso-2,6-diaminopimeloyl-D-ala-D-ala -> ADP + H+ + phosphate + Undecaprenyl-diphospho-N-acetylmuramoyl-(N-acetylglucosamine)-L-alanyl-D-glutaminyl-meso-2,6-diaminopimeloyl-D-alanyl-D-alanine in the cytosol. glutamine synthetase (uaagmda) (EC 6.3.1.2), encoded by IG5_RS22580. MetaNetX MNXR83021.
- Peptidoglycan polymer (n-1 subunits) + H+ + Undecaprenyl-diphospho-N-acetylmuramoyl-(N-acetylglucosamine)-L-ala-D-glu-meso-2,6-diaminopimeloyl-D-ala-D-ala -> Peptidoglycan polymer (n subunits) + CO2 + Undecaprenyl diphosphate in the cytosol. Peptidoglycan subunit synthesis, encoded by IG5_RS09725 or IG5_RS15685 or IG5_RS11580 or IG5_RS12050 or IG5_RS02170. MetaNetX MNXR67415.
- H2O + Undecaprenyl diphosphate -> H+ + phosphate + Undecaprenyl phosphate in the cytosol. undecaprenyl-diphosphatase (EC 3.6.1.27), encoded by WP_000010590.1 or IG5_RS11230 or WP_001110147.1 or WP_000796245.1 or IG5_RS05950 or IG5_RS17485. MetaNetX MNXR55989.
- Peptidoglycan polymer (n-1 subunits) + Prenol-45n teichoic acid-glucose substituted <-> glycerol teichoic acid (n=45), linked, glucose substituted + Undecaprenyl phosphate in the cytosol. Teichoic acid glucose substituted export, no gene assigned. MetaNetX MNXR28653.
- Peptidoglycan polymer (n-1 subunits) + Prenol-45n teichoic acid <-> glycerol teichoic acid (n=45), linked, unsubstituted + Undecaprenyl phosphate in the cytosol. Teichoic acid unsubstituted export, no gene assigned. MetaNetX MNXR28652.
- Prenol-45n teichoic acid + 45 UDPglucose <-> 45 H+ + Prenol-45n teichoic acid-glucose substituted + 45 UDP in the cytosol. Polyglycerol-phosphate alpha-glucosyltransferase, encoded by IG5_RS02395. MetaNetX MNXR80491.
- Ethanolamine -> Acetaldehyde + Ammonium in the cytosol. Ethanolamine ammonia-lyase (EC 4.3.1.7), encoded by WP_000610752.1 or IG5_RS04190. Rhea 15316; KEGG R00749; MetaNetX MNXR97968.
- Acetyl-CoA + D-Glucosamine 1-phosphate -> N-Acetyl-D-glucosamine 1-phosphate + CoA + H+ in the cytosol. glucosamine-1-phosphate N-acetyltransferase (EC 2.3.1.157), encoded by 1053202.3.606_5_4.peg. MetaNetX MNXR2417.
- ATP + Ammonium + Undecaprenyl-diphospho-N-acetylmuramoyl-(N-acetylglucosamine)-L-alanyl-D-glutamyl-L-lysyl-D-alanyl-D-alanine -> ADP + H+ + phosphate + Undecaprenyl-diphospho-N-acetylmuramoyl-(N-acetylglucosamine)-L-alanyl-D-glutaminyl-L-lysyl-D-alanyl-D-alanine in the cytosol. glutamine synthetase (uaaAgld) (EC 6.3.1.2), encoded by IG5_RS22580. MetaNetX MNXR83019.
- Glycerol 3-phosphate + fa6coa,Iso-C16:0 CoA Isohexadecanoyl-CoA <-> 1-hexadecanoyl-sn-glycerol 3-phosphate + CoA in the cytosol. Hexadecanoyl(palmitoyl)-glycerol-3-phosphate O-acyltransferase, encoded by (WP_000610842.1 or WP_000258971.1) or (IG5_RS21710 and IG5_RS23365). MetaNetX MNXR80496.
- 1,2-Diisoheptadecanoyl-sn-glycerol + UDPglucose <-> H+ + Monoglucosyl-1,2 diisoheptadecanoylglycerol + UDP in the cytosol. isoheptadecanoyl-UDP-glucosyltransferase (monoglucosyl), encoded by IG5_RS05040. MetaNetX MNXR80528.
- Monoglucosyl-1,2 diisoheptadecanoylglycerol + UDPglucose <-> Diglucosyl-1,2 diisoheptadecanoylglycerol + H+ + UDP in the cytosol. isoheptadecanoyl-UDP-glucosyltransferase (diglucosyl), encoded by IG5_RS05040. MetaNetX MNXR80519.
- 24 CDPglycerol + Diglucosyl-1,2 diisoheptadecanoylglycerol <-> 24 CMP + 24 H+ + Isoheptadecanoyllipoteichoic acid (n=24), linked, unsubstituted in the cytosol. isoheptadecanoyl-lipoteichoic acid synthesis (n=24), linked, unsubstituted (EC 2.7.8.12), encoded by IG5_RS01645. MetaNetX MNXR28749.
- Isoheptadecanoyllipoteichoic acid (n=24), linked, unsubstituted + 24 UDPglucose <-> 24 H+ + Isoheptadecanoyllipoteichoic acid (n=24), linked, glucose substituted + 24 UDP in the cytosol. Isoheptadecanoyl-lipoteichoic acid synthesis n=24 linked glucose substituted, encoded by IG5_RS02395. MetaNetX MNXR80537.
- 24 D-alanine + 24 ATP + Isoheptadecanoyllipoteichoic acid (n=24), linked, unsubstituted -> 24 AMP + 24 H2O + Isoheptadecanoyllipoteichoic acid (n=24), linked, D-alanine substituted + 24 Diphosphate in the cytosol. Isoheptadecanoyl-lipoteichoic acid synthesis n=24 unlinked D-alanine substituted, encoded by IG5_RS18160 or IG5_RS11155. MetaNetX MNXR28776.
- Isoheptadecanoyllipoteichoic acid (n=24), linked, unsubstituted + 24 UDP-N-acetyl-alpha-D-glucosamine(2-) <-> 24 H+ + Isoheptadecanoyllipoteichoic acid (n=24), linked, N-acetyl-D-glucosamine + 24 UDP in the cytosol. isoheptadecanoyl-lipoteichoic acid synthesis (n=24), linked, N-acetylglucosamine substituted (EC 2.7.8.-), encoded by IG5_RS01315. MetaNetX MNXR67457.
- 1,2-Diisopentadecanoyl-sn-glycerol + UDPglucose <-> H+ + Monoglucosyl-1,2 diisopentadecanoylglycerol + UDP in the cytosol. isopentadecanoyl-UDP-glucosyltransferase (monoglucosyl), encoded by IG5_RS05040. MetaNetX MNXR80531.
- Monoglucosyl-1,2 diisopentadecanoylglycerol + UDPglucose <-> Diglucosyl-1,2 diisopentadecanoylglycerol + H+ + UDP in the cytosol. isopentadecanoyl-UDP-glucosyltransferase (diglucosyl), encoded by IG5_RS05040. MetaNetX MNXR80522.
- 24 CDPglycerol + Diglucosyl-1,2 diisopentadecanoylglycerol <-> 24 CMP + 24 H+ + Isopentadecanoyllipoteichoic acid (n=24), linked, unsubstituted in the cytosol. isopentadecanoyl-lipoteichoic acid synthesis (n=24), linked, unsubstituted (EC 2.7.8.12), encoded by IG5_RS01645. MetaNetX MNXR28752.
- Isopentadecanoyllipoteichoic acid (n=24), linked, unsubstituted + 24 UDPglucose <-> 24 H+ + Isopentadecanoyllipoteichoic acid (n=24), linked, glucose substituted + 24 UDP in the cytosol. Isopentadecanoyl-lipoteichoic acid synthesis n=24 linked glucose substituted, encoded by IG5_RS02395. MetaNetX MNXR80540.
- 24 D-alanine + 24 ATP + Isopentadecanoyllipoteichoic acid (n=24), linked, unsubstituted -> 24 AMP + 24 H2O + Isopentadecanoyllipoteichoic acid (n=24), linked, D-alanine substituted + 24 Diphosphate in the cytosol. Isopentadecanoyl-lipoteichoic acid synthesis n=24 unlinked D-alanine substituted, encoded by IG5_RS11155 or IG5_RS18160. MetaNetX MNXR28779.
- Isopentadecanoyllipoteichoic acid (n=24), linked, unsubstituted + 24 UDP-N-acetyl-alpha-D-glucosamine(2-) <-> 24 H+ + Isopentadecanoyllipoteichoic acid (n=24), linked, N-acetyl-D-glucosamine + 24 UDP in the cytosol. isopentadecanoyl-lipoteichoic acid synthesis (n=24), linked, N-acetylglucosamine substituted (EC 2.7.8.-), encoded by IG5_RS01315. MetaNetX MNXR67460.
- 1,2-Diisotetradecanoyl-sn-glycerol + UDPglucose <-> H+ + Monoglucosyl-1,2 diisotetradecanoylglycerol + UDP in the cytosol. isotetradecanoyl-UDP-glucosyltransferase (monoglucosyl), encoded by IG5_RS05040. MetaNetX MNXR80530.
- Monoglucosyl-1,2 diisotetradecanoylglycerol + UDPglucose <-> Diglucosyl-1,2 diisotetradecanoylglycerol + H+ + UDP in the cytosol. isotetradecanoyl-UDP-glucosyltransferase (diglucosyl), encoded by IG5_RS05040. MetaNetX MNXR80521.
- 24 CDPglycerol + Diglucosyl-1,2 diisotetradecanoylglycerol <-> 24 CMP + 24 H+ + Isotetradecanoyllipoteichoic acid (n=24), linked, unsubstituted in the cytosol. isotetradecanoyl-lipoteichoic acid synthesis (n=24), linked, unsubstituted (EC 2.7.8.12), encoded by IG5_RS01645. MetaNetX MNXR28751.
- Isotetradecanoyllipoteichoic acid (n=24), linked, unsubstituted + 24 UDPglucose <-> 24 H+ + Isotetradecanoyllipoteichoic acid (n=24), linked, glucose substituted + 24 UDP in the cytosol. Isotetradecanoyl-lipoteichoic acid synthesis n=24 linked glucose substituted, encoded by IG5_RS02395. MetaNetX MNXR80539.
- 24 D-alanine + 24 ATP + Isotetradecanoyllipoteichoic acid (n=24), linked, unsubstituted -> 24 AMP + 24 H2O + Isotetradecanoyllipoteichoic acid (n=24), linked, D-alanine substituted + 24 Diphosphate in the cytosol. Isotetradecanoyl-lipoteichoic acid synthesis n=24 unlinked D-alanine substituted, encoded by IG5_RS18160 or IG5_RS11155. MetaNetX MNXR28778.
- Isotetradecanoyllipoteichoic acid (n=24), linked, unsubstituted + 24 UDP-N-acetyl-alpha-D-glucosamine(2-) <-> 24 H+ + Isotetradecanoyllipoteichoic acid (n=24), linked, N-acetyl-D-glucosamine + 24 UDP in the cytosol. isotetradecanoyl-lipoteichoic acid synthesis (n=24), linked, N-acetylglucosamine substituted (EC 2.7.8.-), encoded by IG5_RS01315. MetaNetX MNXR67459.
- 1,2-Diisohexadecanoyl-sn-glycerol + UDPglucose <-> H+ + Monoglucosyl-1,2 diisohexadecanoylglycerol + UDP in the cytosol. isohexadecanoyl-UDP-glucosyltransferase (monoglucosyl), encoded by IG5_RS05040. MetaNetX MNXR80533.
- Monoglucosyl-1,2 diisohexadecanoylglycerol + UDPglucose <-> Diglucosyl-1,2 diisohexadecanoylglycerol + H+ + UDP in the cytosol. isohexadecanoyl-UDP-glucosyltransferase (diglucosyl), encoded by IG5_RS05040. MetaNetX MNXR80524.
- 24 CDPglycerol + Diglucosyl-1,2 diisohexadecanoylglycerol <-> 24 CMP + 24 H+ + Isohexadecanoyllipoteichoic acid (n=24), linked, unsubstituted in the cytosol. isohexadecanoyl-lipoteichoic acid synthesis (n=24), linked, unsubstituted (EC 2.7.8.12), encoded by IG5_RS01645. MetaNetX MNXR28754.
- Isohexadecanoyllipoteichoic acid (n=24), linked, unsubstituted + 24 UDPglucose <-> 24 H+ + Isohexadecanoyllipoteichoic acid (n=24), linked, glucose substituted + 24 UDP in the cytosol. Isohexadecanoyl-lipoteichoic acid synthesis n=24 linked glucose substituted, encoded by IG5_RS02395. MetaNetX MNXR80542.
- 24 D-alanine + 24 ATP + Isohexadecanoyllipoteichoic acid (n=24), linked, unsubstituted -> 24 AMP + 24 H2O + Isohexadecanoyllipoteichoic acid (n=24), linked, D-alanine substituted + 24 Diphosphate in the cytosol. Isohexadecanoyl-lipoteichoic acid synthesis n=24 unlinked D-alanine substituted, encoded by IG5_RS18160 or IG5_RS11155. MetaNetX MNXR28781.
- Isohexadecanoyllipoteichoic acid (n=24), linked, unsubstituted + 24 UDP-N-acetyl-alpha-D-glucosamine(2-) <-> 24 H+ + Isohexadecanoyllipoteichoic acid (n=24), linked, N-acetyl-D-glucosamine + 24 UDP in the cytosol. isohexadecanoyl-lipoteichoic acid synthesis (n=24), linked, N-acetylglucosamine substituted (EC 2.7.8.-), encoded by IG5_RS01315. MetaNetX MNXR67462.
- 1,2-Diacyl-sn-glycerol (ditetradecanoyl, n-C14:0) + UDPglucose <-> H+ + Monoglucosyl-1,2 dimyristoylglycerol + UDP in the cytosol. Myristoyl-UDP-glucosyltransferase monoglucosyl, encoded by IG5_RS05040. MetaNetX MNXR80526.
- Monoglucosyl-1,2 dimyristoylglycerol + UDPglucose <-> Diglucosyl-1,2 dimyristoylglycerol + H+ + UDP in the cytosol. Myristoyl-UDP-glucosyltransferase diglucosyl, encoded by IG5_RS05040. MetaNetX MNXR80517.
- 24 CDPglycerol + Diglucosyl-1,2 dimyristoylglycerol <-> 24 CMP + 24 H+ + Myristoyllipoteichoic acid (n=24), linked, unsubstituted in the cytosol. myristoyl-lipoteichoic acid synthesis (n=24), linked, unsubstituted (EC 2.7.8.12), encoded by IG5_RS01645. MetaNetX MNXR28747.
- Myristoyllipoteichoic acid (n=24), linked, unsubstituted + 24 UDPglucose <-> 24 H+ + Myristoyllipoteichoic acid (n=24), linked, glucose substituted + 24 UDP in the cytosol. Myristoyl-lipoteichoic acid synthesis n=24 linked glucose substituted, encoded by IG5_RS02395. MetaNetX MNXR80535.
- 24 D-alanine + 24 ATP + Myristoyllipoteichoic acid (n=24), linked, unsubstituted -> 24 AMP + 24 H2O + Myristoyllipoteichoic acid (n=24), linked, D-alanine substituted + 24 Diphosphate in the cytosol. Myristoyl-lipoteichoic acid synthesis n=24 unlinked D-alanine substituted, encoded by IG5_RS18160 or IG5_RS11155. MetaNetX MNXR94336.
- Myristoyllipoteichoic acid (n=24), linked, unsubstituted + 24 UDP-N-acetyl-alpha-D-glucosamine(2-) <-> 24 H+ + Myristoyllipoteichoic acid (n=24), linked, N-acetyl-D-glucosamine + 24 UDP in the cytosol. myristoyl-lipoteichoic acid synthesis (n=24), linked, N-acetylglucosamine substituted (EC 2.7.8.-), encoded by IG5_RS01315. MetaNetX MNXR67455.
- D-Glucosamine 1-phosphate <-> D-Glucosamine 6-phosphate in the cytosol. phosphoglucosamine mutase (EC 5.4.2.10), encoded by 1053202.3.714_3.peg. MetaNetX MNXR4183.
- 1,2-Diacyl-sn-glycerol (dihexadecanoyl, n-C16:0) + UDPglucose <-> H+ + Monoglucosyl-1,2 dipalmitoylglycerol + UDP in the cytosol. Palmitoyl-UDP-glucosyltransferase monoglucosyl, encoded by IG5_RS05040. MetaNetX MNXR80525.
- Monoglucosyl-1,2 dipalmitoylglycerol + UDPglucose <-> Diglucosyl-1,2 dipalmitoylglycerol + H+ + UDP in the cytosol. Palmitoyl-UDP-glucosyltransferase diglucosyl, encoded by IG5_RS05040. MetaNetX MNXR80516.
- 24 CDPglycerol + Diglucosyl-1,2 dipalmitoylglycerol <-> 24 CMP + 24 H+ + Palmitoyllipoteichoic acid (n=24), linked, unsubstituted in the cytosol. palmitoyl-lipoteichoic acid synthesis (n=24), linked, unsubstituted (EC 2.7.8.12), encoded by IG5_RS01645. MetaNetX MNXR28746.
- Palmitoyllipoteichoic acid (n=24), linked, unsubstituted + 24 UDPglucose <-> 24 H+ + Palmitoyllipoteichoic acid (n=24), linked, glucose substituted + 24 UDP in the cytosol. Palmitoyl-lipoteichoic acid synthesis n=24 linked glucose substituted, encoded by IG5_RS02395. MetaNetX MNXR80534.
- 24 D-alanine + 24 ATP + Palmitoyllipoteichoic acid (n=24), linked, unsubstituted -> 24 AMP + 24 H2O + Palmitoyllipoteichoic acid (n=24), linked, D-alanine substituted + 24 Diphosphate in the cytosol. Palmitoyl-lipoteichoic acid synthesis n=24 unlinked D-alanine substituted, encoded by IG5_RS18160 or IG5_RS11155. MetaNetX MNXR28773.
- Palmitoyllipoteichoic acid (n=24), linked, unsubstituted + 24 UDP-N-acetyl-alpha-D-glucosamine(2-) <-> 24 H+ + Palmitoyllipoteichoic acid (n=24), linked, N-acetyl-D-glucosamine + 24 UDP in the cytosol. palmitoyl-lipoteichoic acid synthesis (n=24), linked, N-acetylglucosamine substituted (EC 2.7.8.-), encoded by IG5_RS01315. MetaNetX MNXR67454.
- Glycerol 3-phosphate + Stearoyl-CoA (n-C18:0CoA) -> 1-octadecanoyl-sn-glycerol 3-phosphate + CoA in the cytosol. Stearoyl-glycerol-3-phosphate O-acyltransferase, encoded by (WP_000258971.1 or WP_000610842.1) or (IG5_RS21710 and IG5_RS23365). MetaNetX MNXR92341.
- 1,2-Diacyl-sn-glycerol (dioctadecanoyl, n-C18:0) + UDPglucose -> H+ + Monoglucosyl-1,2 distearoylglycerol + UDP in the cytosol. Stearoyl-UDP-glucosyltransferase monoglucosyl, encoded by IG5_RS05040. MetaNetX MNXR94335.
- Monoglucosyl-1,2 distearoylglycerol + UDPglucose -> Diglucosyl-1,2 distearoylglycerol + H+ + UDP in the cytosol. Stearoyl-UDP-glucosyltransferase diglucosyl, encoded by IG5_RS05040. MetaNetX MNXR80518.
- 24 CDPglycerol + Diglucosyl-1,2 distearoylglycerol <-> 24 CMP + 24 H+ + Stearoyllipoteichoic acid (n=24), linked, unsubstituted in the cytosol. stearoyl-lipoteichoic acid synthesis (n=24), linked, unsubstituted (EC 2.7.8.12), encoded by IG5_RS01645. MetaNetX MNXR28748.
- Stearoyllipoteichoic acid (n=24), linked, unsubstituted + 24 UDPglucose <-> 24 H+ + Stearoyllipoteichoic acid (n=24), linked, glucose substituted + 24 UDP in the cytosol. Stearoyl-lipoteichoic acsd synthesis n=24 linked glucose substituted, encoded by IG5_RS02395. MetaNetX MNXR80536.
- 24 D-alanine + 24 ATP + Stearoyllipoteichoic acid (n=24), linked, unsubstituted -> 24 AMP + 24 H2O + 24 Diphosphate + Stearoyllipoteichoic acid (n=24), linked, D-alanine substituted in the cytosol. Stearoyl-lipoteichoic acid synthesis n=24 unlinked D-alanine substituted, encoded by IG5_RS18160 or IG5_RS11155. MetaNetX MNXR28775.
- Stearoyllipoteichoic acid (n=24), linked, unsubstituted + 24 UDP-N-acetyl-alpha-D-glucosamine(2-) <-> 24 H+ + Stearoyllipoteichoic acid (n=24), linked, N-acetyl-D-glucosamine + 24 UDP in the cytosol. stearoyl-lipoteichoic acid synthesis (n=24), linked, N-acetylglucosamine substituted (EC 2.7.8.-), encoded by IG5_RS01315. MetaNetX MNXR67456.
- Glycerol 3-phosphate + Tetradecanoyl-CoA (n-C14:0CoA) <-> 1-tetradecanoyl-sn-glycerol 3-phosphate + CoA in the cytosol. Tetradecanoyl-CoA(myristoyl)-glycerol-3-phosphate O-acyltransferase, encoded by (WP_000610842.1 or WP_000258971.1) or (IG5_RS23365 and IG5_RS21710). MetaNetX MNXR28660.
- dTDP-4-dehydro-6-deoxy-alpha-D-glucose(2-) -> dTDP-4-dehydro-6-deoxy-L-mannose(2-) in the cytosol. DTDP-4-Dehydrorhamnose 3, 5-Epimerase (EC 5.1.3.13), encoded by WP_000869430.1 or IG5_RS10360. MetaNetX MNXR74752.
- 24 CDPglycerol + Diglucosyl-1,2 dianteisopentadecanoylglycerol <-> Anteisopentadecanoyllipoteichoic acid (n=24), linked, unsubstituted + 24 CMP + 24 H+ in the cytosol. anteisopentadecanoyl-lipoteichoic acid synthesis (n=24), linked, unsubstituted (EC 2.7.8.12), encoded by IG5_RS01645. MetaNetX MNXR28753.
- Anteisopentadecanoyllipoteichoic acid (n=24), linked, unsubstituted + 24 UDPglucose <-> Anteisopentadecanoyllipoteichoic acid (n=24), linked, glucose substituted + 24 H+ + 24 UDP in the cytosol. Anteisopentadecanoyl-lipoteichoic acid synthesis n=24 linked glucose substituted, encoded by IG5_RS02395. MetaNetX MNXR80541.
- Anteisopentadecanoyllipoteichoic acid (n=24), linked, unsubstituted + 24 D-alanine + 24 ATP -> Anteisopentadecanoyllipoteichoic acid (n=24), linked, D-alanine substituted + 24 AMP + 24 H2O + 24 Diphosphate in the cytosol. Anteisopentadecanoyl-lipoteichoic acid synthesis n=24 unlinked D-alanine substituted, encoded by IG5_RS18160 or IG5_RS11155. MetaNetX MNXR80543.
- Anteisopentadecanoyllipoteichoic acid (n=24), linked, unsubstituted + 24 UDP-N-acetyl-alpha-D-glucosamine(2-) <-> Anteisopentadecanoyllipoteichoic acid (n=24), linked, N-acetyl-D-glucosamine + 24 H+ + 24 UDP in the cytosol. anteisopentadecanoyl-lipoteichoic acid synthesis (n=24), linked, N-acetylglucosamine substituted (EC 2.7.8.-), encoded by IG5_RS01315. MetaNetX MNXR67461.
- 24 CDPglycerol + Diglucosyl-1,2 dianteisoheptadecanoylglycerol <-> Anteisoheptadecanoyllipoteichoic acid (n=24), linked, unsubstituted + 24 CMP + 24 H+ in the cytosol. anteisoheptadecanoyl-lipoteichoic acid synthesis (n=24), linked, unsubstituted (EC 2.7.8.12), encoded by IG5_RS01645. MetaNetX MNXR28750.
- Anteisoheptadecanoyllipoteichoic acid (n=24), linked, unsubstituted + 24 UDPglucose <-> Anteisoheptadecanoyllipoteichoic acid (n=24), linked, glucose substituted + 24 H+ + 24 UDP in the cytosol. Anteisoheptadecanoyl-lipoteichoic acid synthesis n=24 linked glucose substituted, encoded by IG5_RS02395. MetaNetX MNXR80538.
- Anteisoheptadecanoyllipoteichoic acid (n=24), linked, unsubstituted + 24 D-alanine + 24 ATP -> Anteisoheptadecanoyllipoteichoic acid (n=24), linked, D-alanine substituted + 24 AMP + 24 H2O + 24 Diphosphate in the cytosol. Anteisoheptadecanoyl-lipoteichoic acid synthesis n=24 unlinked D-alanine substituted, encoded by IG5_RS11155 or IG5_RS18160. MetaNetX MNXR28777.
- Anteisoheptadecanoyllipoteichoic acid (n=24), linked, unsubstituted + 24 UDP-N-acetyl-alpha-D-glucosamine(2-) <-> Anteisoheptadecanoyllipoteichoic acid (n=24), linked, N-acetyl-D-glucosamine + 24 H+ + 24 UDP in the cytosol. anteisoheptadecanoyl-lipoteichoic acid synthesis (n=24), linked, N-acetylglucosamine substituted (EC 2.7.8.-), encoded by IG5_RS01315. MetaNetX MNXR67458.
- H+ + NADPH + UDP-N-acetyl-3-O-(1-carboxyvinyl)-D-glucosamine -> NADP+ + UDP-N-acetylmuramate in the cytosol. UDP-N-acetylenolpyruvoylglucosamine reductase (EC 1.1.1.158), encoded by WP_000946323.1 or IG5_RS12440 or IG5_RS23650 or WP_001057110.1 or WP_000437055.1 or IG5_RS00825. MetaNetX MNXR55988.
- L-alanine + ATP + UDP-N-acetylmuramate -> ADP + H+ + phosphate + UDP-N-acetylmuramoyl-L-alanine in the cytosol. UDP-N-acetylmuramoyl-L-alanine synthetase (EC 6.3.2.8), encoded by IG5_RS27540 or WP_000012508.1. MetaNetX MNXR55986.
- ATP + D-Glutamate + UDP-N-acetylmuramoyl-L-alanine -> ADP + H+ + phosphate + UDP-N-acetylmuramoyl-L-alanyl-D-glutamate in the cytosol. UDP-N-acetylmuramoyl-L-alanyl-D-glutamate synthetase (EC 6.3.2.9), encoded by WP_000860109.1 or IG5_RS23665. MetaNetX MNXR5205.
- ATP + L-lysine + UDP-N-acetylmuramoyl-L-alanyl-D-glutamate <-> ADP + H+ + phosphate + UDP-N-acetylmuramoyl-L-alanyl-alpha-D-glutamyl-L-lysine in the cytosol. UDP-N-acetylmuramoyl-L-alanyl-D-glutamate:L-lysine ligase, encoded by WP_002044836.1 or IG5_RS25460 or WP_000656840.1.
- meso-2,6-Diaminoheptanedioate + ATP + UDP-N-acetylmuramoyl-L-alanyl-D-glutamate -> ADP + H+ + phosphate + UDP-N-acetylmuramoyl-L-alanyl-D-gamma-glutamyl-meso-2,6-diaminopimelate in the cytosol. UDP-N-acetylmuramoyl-L-alanyl-D-glutamyl-meso-2,6-diaminopimelate synthetase (EC 6.3.2.13), encoded by IG5_RS23675. MetaNetX MNXR5186.
- D-Alanyl-D-alanine + ATP + UDP-N-acetylmuramoyl-L-alanyl-D-gamma-glutamyl-meso-2,6-diaminopimelate -> ADP + H+ + phosphate + UDP-N-acetylmuramoyl-L-alanyl-D-glutamyl-meso-2,6-diaminopimeloyl-D-alanyl-D-alanine in the cytosol. UDP-N-acetylmuramoyl-L-alanyl-D-glutamyl-meso-2,6-diaminopimeloyl-D-alanyl-D-alanine synthetase (EC 6.3.2.15), encoded by IG5_RS16985. MetaNetX MNXR5251.
- Farnesyl diphosphate + 8 Isopentenyl diphosphate -> 8 Diphosphate + Undecaprenyl diphosphate in the cytosol. Undecaprenyl diphosphate synthase (EC 2.5.1.31), encoded by IG5_RS23215. MetaNetX MNXR55990.
- 2-Octaprenyl-6-methoxy-1,4-benzoquinone + S-Adenosyl-L-methionine -> 2-Octaprenyl-3-methyl-6-methoxy-1,4-benzoquinone + S-Adenosyl-L-homocysteine + H+ in the cytosol. URFGTT (EC 2.1.1.-), encoded by 1053202.3.2387_13.peg or 1053202.3.2929_13.peg. MetaNetX MNXR56039.

Genes: IG5_RS01315, IG5_RS08985, WP_000960300.1, IG5_RS11160, WP_000807310.1, IG5_RS07720, WP_000134284.1, IG5_RS11170, IG5_RS11165, IG5_RS07725, IG5_RS18160, IG5_RS11155, WP_002044836.1, IG5_RS25460, WP_000656840.1, WP_000893065.1, IG5_RS23670, IG5_RS01645, WP_000610752.1, IG5_RS04190, 1053202.3.606_5_4.peg, IG5_RS22580, WP_000610842.1, WP_000258971.1, IG5_RS21710, IG5_RS23365, IG5_RS05040, IG5_RS09725, IG5_RS15685, IG5_RS11580, IG5_RS12050, IG5_RS02170, 1053202.3.714_3.peg, IG5_RS02395, WP_000731002.1, WP_000869430.1, IG5_RS10360, IG5_RS23675, WP_001265419.1, WP_000724783.1, IG5_RS25395, WP_001035077.1, IG5_RS23655, IG5_RS22830, WP_000860109.1, IG5_RS23665, IG5_RS27540, WP_000012508.1, WP_000946323.1, IG5_RS12440, IG5_RS23650, WP_001057110.1, WP_000437055.1, IG5_RS00825, WP_000010590.1, IG5_RS11230, WP_001110147.1, WP_000796245.1, IG5_RS05950, IG5_RS17485, IG5_RS23215, IG5_RS16985, 1053202.3.2387_13.peg, 1053202.3.2929_13.peg